Arginine and proline metabolism in Campylobacter coli 1948
Subsystem of AGORA2 Campylobacter coli 1948, a genome-scale metabolic model of Campylobacter coli 1948, version 2.01. It holds 29 reactions and 33 genes.

- 1-Pyrroline-4-hydroxy-2-carboxylate + Water + proton ⇌ 2,5-Dioxopentanoate + Ammonium in the cytosol. 1-Pyrroline-4-hydroxy-2-carboxylate aminohydrolase (decyclizing) (EC 3.5.4.22), encoded by CCO61_RS02970.
- 5-Deoxyadenosine + Water → 5-deoxyribose + Adenine in the cytosol. 5-deoxyadenosine nuclosidase, no gene assigned.
- N-acetyl-L-glutamate(2-) + ATP → N-acetyl-L-gamma-glutamyl phosphate(3-) + ADP in the cytosol. acetylglutamate kinase (EC 2.7.2.8), encoded by 887296.3.1464_2.peg.
- N(2)-acetyl-L-ornithine + Carbamoyl phosphate → N-Acetyl-L-citrulline + hydrogenphosphate in the cytosol. N-acetylornithine carbamoyltransferase (EC 2.1.3.9), encoded by CCO61_RS03105 or WP_002820273.1.
- N(2)-acetyl-L-ornithine + 2-Oxoglutarate ⇌ 2-acetamido-5-oxopentanoate + L-glutamate in the cytosol. acetylornithine transaminase (EC 2.6.1.11), encoded by 887296.3.1463_7.peg.
- ATP + L-glutamate → ADP + L-Glutamate 5-phosphate in the cytosol. glutamate 5-kinase (EC 2.7.2.11), encoded by 887296.3.866.peg.
- L-Glutamate 5-phosphate + proton + Nicotinamide adenine dinucleotide phosphate - reduced ⇌ L-Glutamate 5-semialdehyde + Nicotinamide adenine dinucleotide phosphate + hydrogenphosphate in the cytosol. Glutamate-5-semialdehyde dehydrogenase, reversible (EC 1.2.1.41), encoded by 887296.3.649.peg.
- S-Adenosyl-L-methionine + proton → S-Adenosylmethioninamine + Carbon dioxide in the cytosol. Adenosylmethionine Decarboxylase (EC 4.1.1.50), no gene assigned.
- Allophanate + Water + 3 proton → 2 Carbon dioxide + 2 Ammonium in the cytosol. allophanate hydrolase (EC 3.5.1.54), encoded by (WP_002781024.1 or FOC43_RS08495 [WP_002790390.1]) or (CCO61_RS04440 and CCO61_RS04445).
- 4-Guanidinobutanamide + Water → 4-Guanidinobutanoate + Ammonium in the cytosol. amidase (EC 3.5.1.4), encoded by CCO61_RS04135 or CCO61_RS03870.
- 4-Aminobutanoate + L-arginine ⇌ 4-Guanidinobutanoate + Ornithine in the cytosol. L-Arginine:glycine amidinotransferase, encoded by FOC43_RS06105 [WP_002778066.1] or CCO61_RS07870.
- Water + 2-Phenylacetamide → Ammonium + phenylacetate in the cytosol. amidase (EC 3.5.1.4), encoded by CCO61_RS03870 or CCO61_RS04135.
- Acetamide + Water → Acetate + Ammonium in the cytosol. amidase (EC 3.5.1.4), encoded by CCO61_RS04135 or CCO61_RS03870.
- Acrylamide + Water → acrylate + Ammonium in the cytosol. amidase (EC 3.5.1.4), encoded by CCO61_RS03870 or CCO61_RS04135.
- L-arginine + proton → agmatinium(2+) + Carbon dioxide in the cytosol. arginine decarboxylase (EC 4.1.1.19), encoded by speA [WP_002776646.1] or CCO61_RS07285.
- agmatinium(2+) + Water → N-Carbamoylputrescine + Ammonium in the cytosol. Agmantine deiminase (EC 3.5.3.12), encoded by CCO61_RS04125.
- creatinine + Water + proton ⇌ N-Methylhydantoin + Ammonium in the cytosol. Creatinine iminohydrolase, encoded by CCO61_RS00220 or CCO61_RS05705 or ribA [WP_002778984.1].
- 2-Oxoglutarate + erythro-4-hydroxy-L-glutamate(1-) → 4-hydroxy-2-oxoglutarate(2-) + L-glutamate in the cytosol. L-Erythro-4-Hydroxyglutamate:2-Oxoglutarate Aminotransferase (EC 2.6.1.1), encoded by WP_002778622.1 or CCO61_RS07295 or CCO61_RS02830 or FOC43_RS03865 [WP_002780059.1].
- gamma-glutamyl-gamma-butyraldehyde + Water + Nicotinamide adenine dinucleotide phosphate ⇌ gamma-glutamyl-gamma aminobutyric acid + 2 proton + Nicotinamide adenine dinucleotide phosphate - reduced in the cytosol. gamma-glutamyl-gamma aminobutyric acid dehydrogenase (EC 1.2.1.-), encoded by CCO61_RS00750 or WP_002783302.1.
- gamma-glutamyl-gamma-butyraldehyde + Water + Nicotinamide adenine dinucleotide ⇌ gamma-glutamyl-gamma aminobutyric acid + 2 proton + Nicotinamide adenine dinucleotide - reduced in the cytosol. Gamma-glutamyl-gamma aminobutyric acid dehydrogenase, NAD (EC 1.2.1.-), encoded by CCO61_RS00750 or WP_002783302.1.
- ATP + Reduced glutathione + Spermidine → ADP + Glutathionylspermidine + proton + hydrogenphosphate in the cytosol. Glutathionylspermidine synthetase (EC 6.3.1.8), encoded by WP_002778292.1.
- S-Adenosyl-L-methionine + [Myeline basic protein] L-arginine ⇌ S-Adenosyl-L-homocysteine + proton + [Myeline basic protein] N(omega)-methyl-L-arginine in the cytosol. S-Adenosyl-L-methionine:[myelin-basic-protein]-arginine N-omega methyltransferase, encoded by WP_002806778.1.
- 5-Methylthioadenosine + Water → 5-Methylthio-D-ribose + Adenine in the cytosol. methylthioadenosine nucleosidase (EC 3.2.2.16), no gene assigned.
- Nicotinamide adenine dinucleotide phosphate + L-proline ⇌ 1-Pyrroline-5-carboxylate + 2 proton + Nicotinamide adenine dinucleotide phosphate - reduced in the cytosol. L-ProlineNADP+ 5-oxidoreductase (EC 1.5.1.2), encoded by WP_002820006.1 or CCO61_RS07030.
- Nicotinamide adenine dinucleotide + L-proline → 1-Pyrroline-5-carboxylate + 2 proton + Nicotinamide adenine dinucleotide - reduced in the cytosol. L-ProlineNAD+ 5-Oxidoreductase (EC 1.5.1.2, 1.5.99.8), encoded by CCO61_RS07030 or WP_002820006.1.
- Flavin adenine dinucleotide oxidized + L-proline → 1-Pyrroline-5-carboxylate + Flavin adenine dinucleotide reduced + proton in the cytosol. Proline Dehydrogenase (EC 1.5.-.-, 1.5.99.8), encoded by CCO61_RS07495.
- trans-4-hydroxy-L-proline + Flavin adenine dinucleotide oxidized ⇌ L-1-Pyrroline-3-hydroxy-5-carboxylate + Flavin adenine dinucleotide reduced + proton in the cytosol. Proline dehydrogenase (trans-4-Hydroxy-L-proline) (EC 1.5.99.8), encoded by CCO61_RS07495.
- Putrescine + Spermidine ⇌ trimethylenediaminium + Homospermidine in the cytosol. Spermidine:putrescine 4-aminobutyltransferase, encoded by WP_002785512.1.
- Water + 2 proton + Urea → Carbon dioxide + 2 Ammonium in the cytosol. urease (EC 3.5.1.5), encoded by CCO61_RS04135.

Genes: CCO61_RS02970, 887296.3.1464_2.peg, CCO61_RS03105, WP_002820273.1, 887296.3.1463_7.peg, CCO61_RS04125, WP_002781024.1, FOC43_RS08495, CCO61_RS04440, CCO61_RS04445, CCO61_RS04135, CCO61_RS03870, FOC43_RS06105, CCO61_RS07870, speA, CCO61_RS07285, CCO61_RS00220, CCO61_RS05705, ribA, WP_002778622.1, CCO61_RS07295, CCO61_RS02830, FOC43_RS03865, 887296.3.649.peg, CCO61_RS00750, WP_002783302.1, 887296.3.866.peg, WP_002778292.1, WP_002806778.1, WP_002820006.1, CCO61_RS07030, CCO61_RS07495, WP_002785512.1